One subsystem of Gluconobacter_oxydans_621H_SEED_model (yw595/SEED), a genome-scale metabolic model of Gluconobacter oxydans 621H: 4 reactions and 4 genes.

- Glucose-1-phosphate + TTP <-> PPi + dTDPglucose in the cytosol. dTTP:alpha-D-glucose-1-phosphate thymidylyltransferase (EC 2.7.7.33), encoded by peg.1023.
- dTDPglucose -> H2O + dTDP-4-oxo-6-deoxy-D-glucose in the cytosol. dTDPglucose 4,6-hydro-lyase (EC 4.2.1.46), encoded by peg.1024.
- dTDP-4-oxo-6-deoxy-D-glucose <-> dTDP-4-oxo-L-rhamnose in the cytosol. dTDP-4-dehydro-6-deoxy-D-glucose 3,5-epimerase (EC 5.1.3.13), encoded by peg.1022.
- NADP + dTDP-rhamnose <-> NADPH + H+ + dTDP-4-oxo-L-rhamnose in the cytosol. dTDP-6-deoxy-L-mannose:NADP+ 4-oxidoreductase (EC 1.1.1.133), encoded by peg.1021.

Genes: peg.1023, peg.1022, peg.1024, peg.1021

Subsystem: dTDP-rhamnose synthesis